One subsystem of SRR9275565.asm1 (Gibbons-Lab/2021_microbiome_course_data), a genome-scale metabolic model of an organism or community that the file does not name: 7 reactions and 6 genes.
The model file names no subsystems; reactions are grouped by the subsystem or pathway that their identifiers have in BiGG, VMH, KEGG or MetaCyc, so a group may be only a fragment of its pathway.

- ATP + CoA + Hexadecanoate (n-C16:0) => AMP + Palmitoyl-CoA (n-C16:0CoA) + Diphosphate in the cytosol. Fatty acid  CoA ligase  hexadecanoate (EC 6.2.1.3), encoded by k141_1147_69 or k141_350_163 or k141_582_53 or k141_628_94 or k141_676_160 or k141_894_16.
- ATP + CoA + Hexadecenoate (n-C16:1) => AMP + Hexadecenoyl-CoA (n-C16:1CoA) + Diphosphate in the cytosol. Fatty acid  CoA ligase  hexadecenoate, encoded by k141_1147_69 or k141_350_163 or k141_582_53 or k141_628_94 or k141_676_160 or k141_894_16.
- ATP + CoA + Octadecanoate (n-C18:0) => AMP + Diphosphate + Stearoyl-CoA (n-C18:0CoA) in the cytosol. Fatty acid  CoA ligase  octadecanoate (EC 6.2.1.3), encoded by k141_1147_69 or k141_350_163 or k141_628_94 or k141_676_160 or k141_894_16.
- ATP + CoA + Octadecenoate (n-C18:1) => AMP + Octadecenoyl-CoA (n-C18:1CoA) + Diphosphate in the cytosol. Fatty acid  CoA ligase  octadecenoate, encoded by k141_1147_69 or k141_350_163 or k141_582_53 or k141_628_94 or k141_676_160 or k141_894_16.
- ATP + CoA + Vaccenic acid => AMP + Diphosphate + Vaccenyl coenzyme A in the cytosol. Fatty-acid--CoA ligase, encoded by k141_1147_69 or k141_350_163 or k141_628_94.
- ATP + CoA + Linoleic acid (all cis C18:2) n-6 => AMP + Linoleic coenzyme A + Diphosphate in the cytosol. Linoleic acid:CoA ligase (AMP-forming) (EC 6.2.1.3), encoded by k141_1147_69 or k141_350_163 or k141_628_94 or k141_676_160 or k141_894_16.
- ATP + CoA + Octanoate (n-C8:0) => AMP + Octanoyl-CoA (n-C8:0CoA) + Diphosphate in the cytosol. Fatty-acid--CoA ligase (octanoate) (EC 6.2.1.3), encoded by k141_1147_69 or k141_350_163 or k141_628_94 or k141_676_160 or k141_894_16.

Subsystem: Fatty acid activation